AGORA2 Streptococcus pneumoniae GA07228: Ubiquinone and other terpenoid-quinone biosynthesis
Organism: Streptococcus pneumoniae GA07228
21 reactions and 1 gene.

reaction | equation | compartment | EC | gene rule | PMID
2OMMBOX: oxidoreductase | 2-Octaprenyl-3-methyl-6-methoxy-1,4-benzoquinone + NADPH + O2 -> H2O + NADP+ + 2-Octaprenyl-3-methyl-5-hydroxy-6-methoxy-1,4-benzoquinone | cytosol | 1.14.13.- | - | -
DMQMT2: 3-demethylubiquinone-9 3-o-methyltransferase | S-Adenosyl-L-methionine + 2-Octaprenyl-3-methyl-5-hydroxy-6-methoxy-1,4-benzoquinone <-> S-Adenosyl-L-homocysteine + Ubiquinone-8 | cytosol | 2.1.1.64 | - | -
AMMQT7rev: S-adenosylmethione:2-demthylmenaquinone methyltransferase (menaquinone 7), reversed | S-Adenosyl-L-homocysteine + H+ + Menaquinone 7 -> 2-Demethylmenaquinone 7 + S-Adenosyl-L-methionine | cytosol | 2.1.1.163 | - | -
DHNAOT7: 1,4-dihydroxy-2-naphthoate polyprenyltransferase | 2-Demethylmenaquinone 7 + CO2 + NADH + Diphosphate -> 1,4-Dihydroxy-2-naphthoate + all-trans-Heptaprenyl diphosphate + NAD+ | cytosol | 2.5.1.74 | - | -
DHNAOT4: 1,4-dihydroxy-2-naphthoate octaprenyltransferase | 1,4-Dihydroxy-2-naphthoate + H+ + all-trans-Octaprenyl diphosphate -> 2-Demethylmenaquinol 8 + CO2 + Diphosphate | cytosol | 2.5.1.74 | - | -
AMMQT8r: S-adenosylmethione:2-demthylmenaquinone methyltransferase (menaquinone 8) | 2-Demethylmenaquinone 8 + S-Adenosyl-L-methionine <-> S-Adenosyl-L-homocysteine + H+ + Menaquinone 8 | cytosol | - | 760754.3.1481.peg | -
DMQMT: 3-Dimethylubiquinonol 3-methyltransferase | 2-Octaprenyl-3-methyl-5-hydroxy-6-methoxy-1,4-benzoquinol + S-Adenosyl-L-methionine -> S-Adenosyl-L-homocysteine + H+ + Ubiquinol-8 | cytosol | 2.1.1.64 | - | -
OHPHM: 2-octaprenyl-6-hydroxyphenol methylase | 2-Octaprenyl-6-hydroxyphenol + S-Adenosyl-L-methionine -> 2-Octaprenyl-6-methoxyphenol + S-Adenosyl-L-homocysteine + H+ | cytosol | 2.1.1.222, 2.1.1.64 | - | -
2OMPHH: 2-octaprenyl-6-methoxyphenol hydroxylase | 2-Octaprenyl-6-methoxyphenol + O2 -> 2-Octaprenyl-6-methoxy-1,4-benzoquinone + H2O | cytosol | 1.14.13.- | - | -
OMPHHX3: 2-octaprenyl-6-methoxyphenol hydroxylase (anaerobic) | 2-Octaprenyl-6-methoxyphenol + 2 ATP + 3 H2O + NAD+ -> 2-Octaprenyl-6-methoxy-1,4-benzoquinol + 2 ADP + 3 H+ + NADH + 2 phosphate | cytosol | 1.14.13.- | - | -
OMBZLM: 2-Octaprenyl-6-methoxy-benzoquinol methylase | 2-Octaprenyl-6-methoxy-1,4-benzoquinol + S-Adenosyl-L-methionine -> 2-Octaprenyl-3-methyl-6-methoxy- 1,4-benzoquinol + S-Adenosyl-L-homocysteine + H+ | cytosol | 2.1.1.201 | - | -
OMMBLHX3: 2-Octaprenyl-3-methyl-6-methoxy-1,4-benzoquinol hydroxylase (anaerobic) | 2-Octaprenyl-3-methyl-6-methoxy- 1,4-benzoquinol + 2 ATP + 3 H2O + NAD+ -> 2-Octaprenyl-3-methyl-5-hydroxy-6-methoxy-1,4-benzoquinol + 2 ADP + 3 H+ + NADH + 2 phosphate | cytosol | 1.14.13.- | - | -
CHRPL: Chorismate pyruvate lyase | chorismate -> 4-hydroxybenzoate + Pyruvate | cytosol | 4.1.3.40 | - | -
HBZOPT: Hydroxybenzoate octaprenyltransferase | 4-hydroxybenzoate + all-trans-Octaprenyl diphosphate -> 3-Octaprenyl-4-hydroxybenzoate + Diphosphate | cytosol | 2.5.1.39 | - | -
OPHBDC: Octaprenyl-hydroxybenzoate decarboxylase | 3-Octaprenyl-4-hydroxybenzoate + H+ -> 2-Octaprenylphenol + CO2 | cytosol | 4.1.1.- | - | -
OPHHX3: 2-Octaprenylphenol hydroxylase (anaerobic) | 2-Octaprenylphenol + 2 ATP + 3 H2O + NAD+ -> 2-Octaprenyl-6-hydroxyphenol + 2 ADP + 3 H+ + NADH + 2 phosphate | cytosol | - | - | -
2S6HCC: 2 succinyl 6 hydroxy 2 4 cyclohexadiene 1 carboxylate synthase | 2-Oxoglutarate + H+ + Isochorismate <-> 2-Succinyl-6-hydroxy-2,4-cyclohexadiene-1-carboxylate + CO2 + Pyruvate | cytosol | 4.2.99.20, 2.2.1.9 | - | -
SUCBZS: O-succinylbenzoate-CoA synthase | 2-Succinyl-6-hydroxy-2,4-cyclohexadiene-1-carboxylate -> H2O + o-Succinylbenzoate | cytosol | 4.2.1.- | - | -
SUCBZL: o-succinylbenzoate-CoA ligase | ATP + CoA + o-Succinylbenzoate -> AMP + Diphosphate + O-Succinylbenzoyl-CoA | cytosol | 6.2.1.26 | - | -
NPHS: naphthoate synthase | O-Succinylbenzoyl-CoA -> CoA + 1,4-Dihydroxy-2-naphthoate | cytosol | 4.1.3.36 | - | -
ICHORS: isochorismate synthase | chorismate <-> Isochorismate | cytosol | 5.4.99.6 | - | -